Two-component system - Methanoculleus bourgensis MS2
KEGG pathway mbg02020
Organism: Methanoculleus bourgensis MS2 (Prokaryotes > Archaea > Methanobacteriota > Methanoculleus)
The steps and any description are KEGG's general ones. This genome's genes are matched to them by orthology.
Class: Environmental Information Processing > Signal transduction

Interactions and regulation (reference wiring, genes placed by orthology):
  Potassium cation activates kdpD.

Genes:
  BN140_0566: ABC-type phosphate transport system, periplasmic component [K02040]
  kdpD (BN140_1997): two-component system, OmpR family, sensor histidine kinase KdpD [K07646; EC 2.7.13.3]
  kdpA (BN140_1994): K+-transporting ATPase ATPase [K01546]
  kdpB (BN140_1995): K+-transporting ATPase ATPase [K01547; EC 7.2.2.6]
  kdpC (BN140_1996): K+-transporting ATPase ATPase [K01548]
